One subsystem of bin8.mdl (vicru93/Community-scale-metabolic-modelling-in-AD), a genome-scale metabolic model of an organism or community that the file does not name: 11 reactions and 22 genes.
The model file names no subsystems; reactions are grouped by the subsystem or pathway that their identifiers have in BiGG, VMH, KEGG or MetaCyc, so a group may be only a fragment of its pathway.

- Acetyl-CoA + L-Serine => CoA + O-Acetyl-L-serine in the cytosol. acetyl-CoA:L-serine O-acetyltransferase (EC 2.3.1.30), encoded by bin8.fa_assembly.RAST.CDS.1461_mRNA and bin8.fa_assembly.RAST.CDS.1461.
- H2S + O-Acetyl-L-serine => Acetate + L-Cysteine in the cytosol. O3-acetyl-L-serine:hydrogen-sulfide 2-amino-2-carboxyethyltransferase (EC 2.5.1.65, 2.5.1.47), encoded by bin8.fa_assembly.RAST.CDS.396_mRNA and bin8.fa_assembly.RAST.CDS.822 and bin8.fa_assembly.RAST.CDS.396 and bin8.fa_assembly.RAST.CDS.822_mRNA and bin8.fa_assembly.RAST.CDS.1849_mRNA and bin8.fa_assembly.RAST.CDS.1849.
- 2-Oxoglutarate + L-Cysteine <=> L-Glutamate + Mercaptopyruvate in the cytosol. L-Cysteine:2-oxoglutarate aminotransferase (EC 2.6.1.1, 2.6.1.3), encoded by bin8.fa_assembly.RAST.CDS.626 and bin8.fa_assembly.RAST.CDS.2023.
- 2-Oxoglutarate + L-Cysteate <=> L-Glutamate + 3-Sulfopyruvate in the cytosol. L-Cysteate:2-oxoglutarate aminotransferase (EC 2.6.1.1), encoded by bin8.fa_assembly.RAST.CDS.626 and bin8.fa_assembly.RAST.CDS.2023.
- NAD + (2R)-3-Sulfolactate <=> NADH + H+ + 3-Sulfopyruvate in the cytosol. (R)-2-hydroxyacid:NAD+ oxidoreductase (EC 1.1.1.272, 1.1.1.337), encoded by bin8.fa_assembly.RAST.CDS.1889 and bin8.fa_assembly.RAST.CDS.1889_mRNA.
- methylthioribose-1-phosphate <=> methylthioribulose-1-phosphate in the cytosol. 5-Methylthio-5-deoxy-D-ribose-1-phosphate ketol-isomerase (EC 5.3.1.23), encoded by bin8.fa_assembly.RAST.CDS.605_mRNA and bin8.fa_assembly.RAST.CDS.605.
- H2O + ATP + L-Methionine => Phosphate + PPi + S-Adenosyl-L-methionine + H+ in the cytosol. ATP:L-methionine S-adenosyltransferase (EC 2.5.1.6), encoded by bin8.fa_assembly.RAST.CDS.182_mRNA and bin8.fa_assembly.RAST.CDS.2132 and bin8.fa_assembly.RAST.CDS.2132_mRNA and bin8.fa_assembly.RAST.CDS.182.
- S-Adenosyl-L-methionine + H+ => CO2 + S-Adenosylmethioninamine in the cytosol. S-adenosyl-L-methionine carboxy-lyase [(5-deoxy-5-adenosyl)(3-aminopropyl)methylsulfonium-forming] (EC 4.1.1.50), encoded by bin8.fa_assembly.RAST.CDS.1037.
- Putrescine + S-Adenosylmethioninamine => H+ + 5-Methylthioadenosine + Spermidine in the cytosol. S-Adenosylmethioninamine:putrescine 3-aminopropyltransferase (EC 2.5.1.16), encoded by bin8.fa_assembly.RAST.CDS.1035_mRNA and bin8.fa_assembly.RAST.CDS.1035.
- H2O + L-Methionine + trdox <=> L-Methionine S-oxide + trdrd in the cytosol. L-methionine:oxidized-thioredoxin S-oxidoreductase (EC 1.8.4.14, 1.8.4.13), encoded by bin8.fa_assembly.RAST.CDS.475.
- H2O + S-Adenosyl-homocysteine => Homocysteine + Adenosine in the cytosol. S-Adenosyl-L-homocysteine hydrolase (EC 3.3.1.1), no gene assigned.

Subsystem: Cysteine and methionine metabolism